One subsystem of Generated from BioCyc Pathway/Genome Database (SystemsBioinformatics/pub-data), a genome-scale metabolic model of Lactiplantibacillus plantarum WCFS1: 5 reactions and 5 genes.

reaction | equation | compartment | EC | gene rule | PMID
Carbamoyl-phosphate:L-aspartate carbamoyltransferase | L-aspartate + carbamoyl phosphate → N-carbamoyl-L-aspartate + phosphate + H+ | CCO-CYTOSOL | 2.1.3.2 | lp_2703 | -
(S)-Dihydroorotate amidohydrolase | N-carbamoyl-L-aspartate + H+ → (S)-dihydroorotate + H2O | CCO-CYTOSOL | 3.5.2.3 | lp_2702 | -
dihydoorotic acid dehydrogenase (quinone8) | (S)-dihydroorotate [CCO-IN] + an electron-transfer quinone [CCO-CYTOSOL] → orotate [CCO-IN] + an electron-transfer quinol [CCO-CYTOSOL] | several | 1.3.5.2 | lp_2699 | -
Orotidine-5'-phosphate:pyrophosphate phosphoribosyltransferase | orotate + 5-phospho-alpha-D-ribose 1-diphosphate → orotidine 5'-phosphate + diphosphate | CCO-CYTOSOL | 2.4.2.10 | lp_2697 | -
Orotidine-5'-phosphate carboxy-lyase | orotidine 5'-phosphate + H+ → UMP + CO2 | CCO-CYTOSOL | 4.1.1.23 | lp_2698 | -

Genes: lp_2703, lp_2702, lp_2699, lp_2698, lp_2697

Subsystem: PWY-5686, PWY0-162, PWY-7211